S-(6-hydroxy-4-methylhexan-4-yl)-L-cysteinylglycine degradation in an organism or community that the file does not name
Subsystem of GCA_000018045.1 (dienerlab/2026_strain_course), a genome-scale metabolic model of an organism or community that the file does not name. It holds 7 reactions and 13 genes.

1. L-Cysteine hydrogen-sulfide-lyase (deaminating; pyruvate-forming) (rxn00566_c0), EC 4.4.1.13
   H2O + L-Cysteine => H+ + Pyruvate + NH3 + H2S  (cytosol)
   Genes: CP000822_1_1356 or CP000822_1_1418 or CP000822_1_2251 or CP000822_1_2365 or CP000822_1_2540 or CP000822_1_2888 or CP000822_1_309 or CP000822_1_317 or CP000822_1_3749 or CP000822_1_3774 or CP000822_1_4137
   KEGG R00782; MetaNetX MNXR96994

2. L-Cystine L-Cysteine-lyase (deaminating) (rxn01735_c0), EC 4.4.1.13
   H2O + L-Cystine <=> Pyruvate + NH3 + Thiocysteine  (cytosol)
   Genes: CP000822_1_1356 or CP000822_1_1418 or CP000822_1_2251 or CP000822_1_2365 or CP000822_1_2540 or CP000822_1_2888 or CP000822_1_309 or CP000822_1_317 or CP000822_1_3749 or CP000822_1_3774 or CP000822_1_4137
   KEGG R02408; MetaNetX MNXR96943

3. Cystathionine L-homocysteine-lyase (deaminating) (rxn00950_c0), EC 4.4.1.13
   H2O + Cystathionine => Pyruvate + NH3 + Homocysteine  (cytosol)
   Genes: CP000822_1_1356 or CP000822_1_1418 or CP000822_1_2540 or CP000822_1_2877 or CP000822_1_3660 or CP000822_1_3774 or CP000822_1_4137

4. Selenocystathionine L-homocysteine-lyase (deaminating) (rxn03379_c0), EC 4.4.1.13
   H2O + Selenocystathionine => Pyruvate + NH3 + Selenohomocysteine  (cytosol)
   Genes: CP000822_1_1356 or CP000822_1_1418 or CP000822_1_2540 or CP000822_1_2877 or CP000822_1_3660 or CP000822_1_3774 or CP000822_1_4137
   KEGG R04941; MetaNetX MNXR104316

5. S-Alkyl-L-cysteine alkylthiol-lyase (deaminating) (rxn06282_c0), EC 4.4.1.13
   H2O + H+ + S-Alkyl-L-cysteine => Pyruvate + NH3 + Alkyl thiol  (cytosol)
   Genes: CP000822_1_1356 or CP000822_1_1418 or CP000822_1_2540 or CP000822_1_2877 or CP000822_1_3660 or CP000822_1_3774 or CP000822_1_4137
   KEGG R02953; MetaNetX MNXR107849

6. RS-CH2-CH(NH3+)COO- thiol-lyase (deaminating) (rxn06404_c0), EC 4.4.1.13
   H2O + H+ + S-Aryl-L-cysteine => Pyruvate + NH3 + RSH  (cytosol)
   Genes: CP000822_1_1356 or CP000822_1_1418 or CP000822_1_2540 or CP000822_1_2877 or CP000822_1_3660 or CP000822_1_3774 or CP000822_1_4137
   KEGG R03528; MetaNetX MNXR108231

7. L-cystathionine L-homocysteine-lyase (deaminating; pyruvate-forming) (rxn15166_c0), EC 4.4.1.13
   H2O + (2R)-2-azaniumyl-4-{[(2R)-2-azaniumyl-2-carboxylatoethyl]sulfanyl}butanoate => Pyruvate + NH3 + Homocysteine  (cytosol)
   Genes: CP000822_1_1356 or CP000822_1_1418 or CP000822_1_2540 or CP000822_1_2877 or CP000822_1_3660 or CP000822_1_3774 or CP000822_1_4137